Xenobiotics metabolism in Streptococcus agalactiae CCUG 49086
Subsystem of AGORA2 Streptococcus agalactiae CCUG 49086, a genome-scale metabolic model of Streptococcus agalactiae CCUG 49086, version 2.01. It holds 26 reactions and 20 genes.

1. alcophosphamide:NAD+ oxidoreductase
   Aldophosphamide + H+ + NADH ⇌ Alcophosphamide + NAD+  (cytosol)
   Genes: SAG0078_RS116330 or QOR44_RS07990 or SAG0078_RS116325

2. 2-carboxybenzaldehyde dehydrogenase
   H2O + NAD+ + o-Formylbenzoic acid ⇌ 2 H+ + NADH + Phthalate  (cytosol)
   Genes: SAG0078_RS117225 or WP_000542446.1

3. cis-3-Chloro-2-propene-1-ol:NAD+ oxidoreductase
   cis-3-Chloro-2-propene-1-ol + NAD+ ⇌ cis-3-Chloroallyl aldehyde + H+ + NADH  (cytosol)
   Genes: SAG0078_RS116325 or SAG0078_RS116330 or QOR44_RS07990

4. Cyromazine hydrolase
   Cyclopropylmelamine + H2O + H+ ⇌ N-Cyclopropylammeline + Ammonium  (cytosol)
   Genes: SAG0078_RS114155

5. N-Cyclopropylammeline Hydrolase
   N-Cyclopropylammeline + H2O + H+ ⇌ N-Cyclopropylammelide + Ammonium  (cytosol)
   Genes: SAG0078_RS114155

6. N-Cyclopropylammelide Hydrolase
   N-Cyclopropylammelide + H2O + H+ ⇌ Cyanuric acid + Cyclopropylamine  (cytosol)
   Genes: SAG0078_RS114155

7. Dichloromethane chloride-lyase (chloride-hydrolysing)
   Dichloromethane + H2O ⇌ 2 Hydrochloric Acid + formaldehyde  (cytosol)
   Genes: WP_000149079.1 or SAG0078_RS117425

8. formaldehyde:NAD+ oxidoreductase (mycothiol-formylating)
   formaldehyde + Mycothiol + NAD+ ⇌ H+ + NADH + S-Formylmycothiol  (cytosol)
   Genes: SAG0078_RS117225 or WP_000542446.1

9. 5-deoxy-5-fluorocytidine aminohydrolase
   5-Deoxy-5-fluorocytidine + H2O + H+ ⇌ 5-Deoxy-5-fluorouridine + Ammonium  (cytosol)
   Genes: SAG0078_RS118995

10. N-Formimino-L-aspartate hydroxylase
   N-Formimino-L-aspartate ⇌ H2O + Imidazolone acetate  (cytosol)
   Genes: SAG0078_RS114590

11. 5-fluorouridine monophosphate:diphosphate phospho-alpha-D-ribosyl-transferase
   5-Fluorouracil + H+ + 5-Phospho-alpha-D-ribose 1-diphosphate ⇌ 5-Fluorouridine monophosphate + Diphosphate  (cytosol)
   Genes: SAG0078_RS116185 or WP_000220675.1

12. 2-Hydroxy-cyclohexan-1-one amidohydrolase
   epsilon-Caprolactam + H2O ⇌ 6-Aminohexanoate  (cytosol)
   Genes: SAG0078_RS114590

13. Trichloroethanol:NAD+ Oxidoreductase, EC 1.1.1.1
   Chloral Hydrate + H+ + NADH → Trichloroethanol + H2O + NAD+  (cytosol)
   Genes: SAG0078_RS116325 or SAG0078_RS116330 or QOR44_RS07990

14. 4-Hydroxymethylsalicylaldehyde: NAD+ Oxidoreductase
   2-Hydroxy-4-hydroxymethyl-benzaldehyde + H2O + NAD+ ⇌ 4-Hydroxymethylsalicylate + 2 H+ + NADH  (cytosol)
   Genes: SAG0078_RS117225 or WP_000542446.1

15. 1-Hydroxy-2-naphthaldehyde: NAD+ Oxidoreductase
   1-Hydroxy-2-naphthaldehyde + H2O + NAD+ ⇌ 1-Hydroxy-2-naphthoate + 2 H+ + NADH  (cytosol)
   Genes: SAG0078_RS117225 or WP_000542446.1

16. 4-hydroxy-5-phenyltetrahydro-1,3-oxazin-2-one:NAD+ oxidoreductase
   4-Hydroxy-5-phenyltetrahydro-1,3-oxazin-2-one + NAD+ ⇌ 5-Phenyl-1,3-oxazinane-2,4-dione + H+ + NADH  (cytosol)
   Genes: SAG0078_RS116325 or SAG0078_RS116330 or QOR44_RS07990

17. ATP:5-methyldeoxycytidine-5-phosphate phosphotransferase
   ATP + Deoxy-5-methylcytidylate ⇌ 5-Methyldeoxycytidine diphosphate + ADP  (cytosol)
   Genes: pyrH

18. 3-Methylsalicylaldehyde: NAD+ Oxidoreductase
   H2O + 2-Hydroxy-3-methylbenzaldehyde + NAD+ ⇌ 3-Methylsalicylate + 2 H+ + NADH  (cytosol)
   Genes: WP_000542446.1 or SAG0078_RS117225

19. 1-Naphthaldehyde: NAD+ Oxidoreductase
   1-Naphthaldehyde + H2O + NAD+ ⇌ alpha-Naphthoic acid + 2 H+ + NADH  (cytosol)
   Genes: SAG0078_RS117225 or WP_000542446.1

20. 2-Naphthaldehyde: NAD+ Oxidoreductase
   2-Naphthaldehyde + H2O + NAD+ ⇌ beta-Naphthoic acid + 2 H+ + NADH  (cytosol)
   Genes: WP_000542446.1 or SAG0078_RS117225

21. 2-phenyl-1,3-propanediol monocarbamate:NAD+ oxidoreductase
   2-Phenyl-1,3-propanediol monocarbamate + NAD+ ⇌ 3-Carbamoyl-2-phenylpropionaldehyde + H+ + NADH  (cytosol)
   Genes: SAG0078_RS116325 or SAG0078_RS116330 or QOR44_RS07990

22. ATP:streptomycin 6-phosphotransferase
   ATP + Streptomycin ⇌ ADP + Streptomycin 6-phosphate  (cytosol)
   Genes: SAG0078_RS115245 or WP_000909520.1

23. Triacetolactone lactonohydrolase
   H2O + Triacetate lactone ⇌ Triacetate  (cytosol)
   Genes: SAG0078_RS116260

24. trans-3-Chloro-2-propene-1-ol:NAD+ oxidoreductase
   NAD+ + trans-3-Chloro-2-propene-1-ol ⇌ H+ + NADH + trans-3-Chloroallyl aldehyde  (cytosol)
   Genes: SAG0078_RS116330 or QOR44_RS07990 or SAG0078_RS116325

25. 6-thioinosine 5-monophosphate:NAD+ oxidoreductase
   6-Thioinosine 5-monophosphate + H2O + NAD+ ⇌ 6-Thioxanthine 5-monophosphate + H+ + NADH  (cytosol)
   Genes: WP_000073444.1

26. ATP:viomycin O-phosphotransferase
   ATP + Viomycin ⇌ ADP + H+ + O-Phosphoviomycin  (cytosol)
   Genes: SAG0078_RS120660 or WP_000833755.1 or WP_000744289.1